One subsystem of Path2Models BMID000000140450, a genome-scale metabolic model of Mycobacterium tuberculosis (strain KZN 1435 / MDR): 5 reactions and 12 genes.
The model assigns no subsystems; reactions are grouped by the KEGG pathway of their KEGG reaction, so a group may be only a fragment of its pathway. Arrows are two-way because the pipeline did not curate directions.

1. D-Ribulose-5-phosphate 3-epimerase, EC 5.1.3.1
   D-xylulose 5-phosphate(2-) ⇌ D-ribulose 5-phosphate(2-)  (intracellular)
   Genes: TBMG_02572 or MetaCyc_GH8E_2658_MONOMER

2. ATP:D-xylulose 5-phosphotransferase, EC 2.7.1.17
   H(+) + D-xylulose 5-phosphate(2-) + ADP ⇌ ATP + D-Xylulose  (intracellular)
   Genes: TBMG_00743

3. UTP:alpha-D-glucose-1-phosphate uridylyltransferase, EC 2.7.7.9
   H(+) + diphosphate(3-) + UDP-D-glucose(2-) ⇌ H(+) + UTP (3-) + alpha-D-glucose 1-phosphate(2-)  (intracellular)
   Genes: TBMG_02996 or MetaCyc_GH8E_3103_MONOMER

4. UDP-glucose:NAD+ 6-oxidoreductase, EC 1.1.1.22
   H2O + UDP-D-glucose(2-) + 2 NAD(+) ⇌ 3 H(+) + 2 NADH(2-) + UDP-alpha-D-glucuronate(3-)  (intracellular)
   Genes: TBMG_00326 or MetaCyc_GH8E_337_MONOMER

5. 2,5-dioxopentanoate:NADP+ 5-oxidoreductase, EC 1.2.1.-, 1.2.1.26, 1.2.1.3
   H2O + NADP(+) + 2,5-dioxopentanoate ⇌ 2 H(+) + 2-oxoglutarate + NADPH  (intracellular)
   Genes: TBMG_00148 or TBMG_00224 or TBMG_00460 or TBMG_00783 or TBMG_03341

Subsystem: Pentose and glucuronate interconversions